A KEGG organism pathway
Organism: Synechocystis sp. PCC 6803 GT-I (Prokaryotes > Bacteria > Cyanobacteriota > Synechocystis) (part 2 of 2)
Projected from a reference pathway through KEGG orthologs, so not all of it need apply to this organism.

Reaction sequence 12:
(11) Hydrogenobyrinate a,c diamide => Cob(II)yrinate a,c diamide. Hydrogenobyrinate a,c diamide + Cobalt ion + ATP + H2O <=> Cob(II)yrinate a,c diamide + Orthophosphate + ADP + H+ (R05227, EC 6.6.1.2). Catalysed by cobaltochelatase CobN: cobN (SYNGTI_0819).

Reaction sequence 13 (genes listed for only part of it):
(1) GTP => 2,5-Diamino-6-(5-phospho-D-ribosylamino)pyrimidin-4(3H)-one. GTP + 4 H2O <=> Formate + 2,5-Diamino-6-(5-phospho-D-ribosylamino)pyrimidin-4(3H)-one + 2 Orthophosphate (R00425, EC 3.5.4.25). Catalysed by 3,4-dihydroxy 2-butanone 4-phosphate synthase / GTP cyclohydrolase II: ribA (SYNGTI_1615).
(2) 2,5-Diamino-6-(5-phospho-D-ribosylamino)pyrimidin-4(3H)-one => 5-Amino-6-(5'-phosphoribosylamino)uracil. 2,5-Diamino-6-(5-phospho-D-ribosylamino)pyrimidin-4(3H)-one + H2O <=> 5-Amino-6-(5'-phosphoribosylamino)uracil + Ammonia (R03459, EC 3.5.4.26). Catalysed by diaminohydroxyphosphoribosylaminopyrimidine deaminase / 5-amino-6-(5-phosphoribosylamino)uracil reductase: ribG (SYNGTI_2331).
(3) 5-Amino-6-(5'-phosphoribosylamino)uracil => 5-Amino-6-(5'-phospho-D-ribitylamino)uracil. 5-Amino-6-(5'-phospho-D-ribitylamino)uracil + NADP+ <=> 5-Amino-6-(5'-phosphoribosylamino)uracil + NADPH + H+ (R03458, EC 1.1.1.193). Catalysed by diaminohydroxyphosphoribosylaminopyrimidine deaminase / 5-amino-6-(5-phosphoribosylamino)uracil reductase: ribG.
(4) 5-Amino-6-(5'-phospho-D-ribitylamino)uracil => 5-Amino-6-(1-D-ribitylamino)uracil. Reaction R07280. No gene is listed for this step.
(5) New starting compound: D-Ribulose 5-phosphate => L-3,4-Dihydroxybutan-2-one 4-phosphate. D-Ribulose 5-phosphate <=> L-3,4-Dihydroxybutan-2-one 4-phosphate + Formate (R07281, EC 4.1.99.12). Catalysed by 3,4-dihydroxy 2-butanone 4-phosphate synthase / GTP cyclohydrolase II: ribA.
(6) 5-Amino-6-(1-D-ribitylamino)uracil + L-3,4-Dihydroxybutan-2-one 4-phosphate => 6,7-Dimethyl-8-(D-ribityl)lumazine. 5-Amino-6-(1-D-ribitylamino)uracil + L-3,4-Dihydroxybutan-2-one 4-phosphate <=> 6,7-Dimethyl-8-(D-ribityl)lumazine + 2 H2O + Orthophosphate (R04457, EC 2.5.1.78). Catalysed by 6,7-dimethyl-8-ribityllumazine synthase: ribH (SYNGTI_0993).
(7) 6,7-Dimethyl-8-(D-ribityl)lumazine => Riboflavin. 2 6,7-Dimethyl-8-(D-ribityl)lumazine <=> Riboflavin + 5-Amino-6-(1-D-ribitylamino)uracil (R00066, EC 2.5.1.9). Catalysed by riboflavin synthase: ribC (SYNGTI_2063).
(8) Riboflavin => FMN. ATP + Riboflavin <=> ADP + FMN (R00549, EC 2.7.1.26). Catalysed by riboflavin kinase / FMN adenylyltransferase: ribF (SYNGTI_1120).
(9) FMN => FAD. ATP + FMN <=> Diphosphate + FAD (R00161, EC 2.7.7.2). Catalysed by riboflavin kinase / FMN adenylyltransferase: ribF.

Reaction sequence 14 (genes listed for only part of it):
(1) Malonyl-[acyl-carrier protein] => Malonyl-[acp] methyl ester. Reaction R09543. No gene is listed for this step.
(2) Malonyl-[acp] methyl ester => 3-Ketoglutaryl-[acp] methyl ester. Malonyl-[acp] methyl ester + Malonyl-[acyl-carrier protein] <=> 3-Ketoglutaryl-[acp] methyl ester + CO2 + Acyl-carrier protein (R10115, EC 2.3.1.179). Catalysed by 3-oxoacyl-[acyl-carrier-protein] synthase II: fabF (SYNGTI_0737), fabF (SYNGTI_1515).
(3) 3-Ketoglutaryl-[acp] methyl ester => 3-Hydroxyglutaryl-[acp] methyl ester. 3-Ketoglutaryl-[acp] methyl ester + NADPH + H+ <=> 3-Hydroxyglutaryl-[acp] methyl ester + NADP+ (R10116, EC 1.1.1.100). Catalysed by 3-oxoacyl-[acyl-carrier protein] reductase: fabG (SYNGTI_1040), fabG (SYNGTI_2137).
(4) 3-Hydroxyglutaryl-[acp] methyl ester => Enoylglutaryl-[acp] methyl ester. 3-Hydroxyglutaryl-[acp] methyl ester <=> Enoylglutaryl-[acp] methyl ester + H2O (R10117, EC 4.2.1.59). Catalysed by 3-hydroxyacyl-[acyl-carrier-protein] dehydratase: fabZ (SYNGTI_1331).
(5) Enoylglutaryl-[acp] methyl ester => Glutaryl-[acp] methyl ester. Enoylglutaryl-[acp] methyl ester + NADPH + H+ <=> Glutaryl-[acp] methyl ester + NADP+ (R10118, EC 1.3.1.10). Catalysed by enoyl-[acyl-carrier protein] reductase I: envM (SYNGTI_0460).
(6) Glutaryl-[acp] methyl ester => 3-Ketopimeloyl-[acp] methyl ester. Glutaryl-[acp] methyl ester + Malonyl-[acyl-carrier protein] <=> 3-Ketopimeloyl-[acp] methyl ester + CO2 + Acyl-carrier protein (R10119, EC 2.3.1.179). Catalysed by 3-oxoacyl-[acyl-carrier-protein] synthase II: fabF.
(7) 3-Ketopimeloyl-[acp] methyl ester => 3-Hydroxypimeloyl-[acp] methyl ester. 3-Ketopimeloyl-[acp] methyl ester + NADPH + H+ <=> 3-Hydroxypimeloyl-[acp] methyl ester + NADP+ (R10120, EC 1.1.1.100). Catalysed by 3-oxoacyl-[acyl-carrier protein] reductase: fabG.
(8) 3-Hydroxypimeloyl-[acp] methyl ester => Enoylpimeloyl-[acp] methyl ester. 3-Hydroxypimeloyl-[acp] methyl ester <=> Enoylpimeloyl-[acp] methyl ester + H2O (R10121, EC 4.2.1.59). Catalysed by 3-hydroxyacyl-[acyl-carrier-protein] dehydratase: fabZ.
(9) Enoylpimeloyl-[acp] methyl ester => Pimeloyl-[acyl-carrier protein] methyl ester. Enoylpimeloyl-[acp] methyl ester + NADPH + H+ <=> Pimeloyl-[acyl-carrier protein] methyl ester + NADP+ (R10122, EC 1.3.1.10). Catalysed by enoyl-[acyl-carrier protein] reductase I: envM.
(10) Pimeloyl-[acyl-carrier protein] methyl ester => Pimeloyl-[acyl-carrier protein]. Reaction R09725. No gene is listed for this step.

Reaction sequence 15:
(1) L-Glutamine => Carbamoyl phosphate. 2 ATP + L-Glutamine + HCO3- + H2O <=> 2 ADP + Orthophosphate + L-Glutamate + Carbamoyl phosphate (R00575, EC 6.3.5.5). Catalysed by carbamoyl-phosphate synthase large subunit: slr1616 (SYNGTI_0334), carB (SYNGTI_2439); carbamoyl-phosphate synthase small subunit: carA (SYNGTI_2990).
(2) Carbamoyl phosphate => N-Carbamoyl-L-aspartate. Carbamoyl phosphate + L-Aspartate <=> Orthophosphate + N-Carbamoyl-L-aspartate (R01397, EC 2.1.3.2). Catalysed by aspartate carbamoyltransferase catalytic subunit: pyrB (SYNGTI_1677).
(3) N-Carbamoyl-L-aspartate => (S)-Dihydroorotate. (S)-Dihydroorotate + H2O <=> N-Carbamoyl-L-aspartate (R01993, EC 3.5.2.3). Catalysed by dihydroorotase: pyrC (SYNGTI_0375), pyrC (SYNGTI_1967).
(4) (S)-Dihydroorotate => Orotate. (S)-Dihydroorotate + Fumarate <=> Orotate + Succinate (R01867, EC 1.3.98.1). Catalysed by dihydroorotate dehydrogenase (fumarate): sll0744 (SYNGTI_2807). Alternatively: (S)-Dihydroorotate + Quinone <=> Orotate + Hydroquinone (R01868, EC 1.3.5.2). Catalysed by dihydroorotate dehydrogenase: pyrD (SYNGTI_2922).
(5) Orotate + 5-Phospho-alpha-D-ribose 1-diphosphate => Orotidine 5'-phosphate. Orotidine 5'-phosphate + Diphosphate <=> Orotate + 5-Phospho-alpha-D-ribose 1-diphosphate (R01870, EC 2.4.2.10). Catalysed by orotate phosphoribosyltransferase: umpS (SYNGTI_2113).
(6) Orotidine 5'-phosphate => UMP. Orotidine 5'-phosphate <=> UMP + CO2 (R00965, EC 4.1.1.23). Catalysed by orotidine-5'-phosphate decarboxylase: pyrF (SYNGTI_1237).

Reaction sequence 16 (genes listed for only part of it):
(1) L-Valine <=> 3-Methyl-2-oxobutanoic acid. L-Valine + 2-Oxoglutarate <=> 3-Methyl-2-oxobutanoic acid + L-Glutamate (R01214, EC 2.6.1.42). Catalysed by branched-chain amino acid aminotransferase: ilvE (SYNGTI_2828).
(2) 3-Methyl-2-oxobutanoic acid => 2-Dehydropantoate. 5,10-Methylenetetrahydrofolate + 3-Methyl-2-oxobutanoic acid + H2O <=> Tetrahydrofolate + 2-Dehydropantoate (R01226, EC 2.1.2.11). Catalysed by 3-methyl-2-oxobutanoate hydroxymethyltransferase: panB (SYNGTI_2849).
(3) 2-Dehydropantoate => (R)-Pantoate. Reaction R02472. No gene is listed for this step.
(4) New starting compound: L-Aspartate => beta-Alanine. L-Aspartate <=> beta-Alanine + CO2 (R00489, EC 4.1.1.11). Catalysed by aspartate 1-decarboxylase: panD (SYNGTI_2505).
(5) (R)-Pantoate + beta-Alanine => Pantothenate. ATP + (R)-Pantoate + beta-Alanine <=> AMP + Diphosphate + Pantothenate (R02473, EC 6.3.2.1). Catalysed by pantoate ligase / CMP/dCMP kinase: panC_kcy (SYNGTI_1590).

Reaction sequence 17 (genes listed for only part of it):
(1) GTP => (8S)-3',8-Cyclo-7,8-dihydroguanosine 5'-triphosphate. GTP + S-Adenosyl-L-methionine + Reduced acceptor <=> (8S)-3',8-Cyclo-7,8-dihydroguanosine 5'-triphosphate + 5'-Deoxyadenosine + L-Methionine + Acceptor (R09394, EC 4.1.99.22). Catalysed by GTP 3',8-cyclase: moaA (SYNGTI_2487).
(2) (8S)-3',8-Cyclo-7,8-dihydroguanosine 5'-triphosphate => Precursor Z. (8S)-3',8-Cyclo-7,8-dihydroguanosine 5'-triphosphate + H2O <=> Precursor Z + Diphosphate (R11372, EC 4.6.1.17). Catalysed by cyclic pyranopterin monophosphate synthase: moaC (SYNGTI_2488).
(3) Precursor Z => Molybdopterin. Precursor Z + 2 Thiocarboxy-[sulfur-carrier protein] <=> Molybdopterin + 2 Sulfur-carrier protein (R09395, EC 2.8.1.12). Catalysed by molybdopterin synthase catalytic subunit: moaE (SYNGTI_2490).
(4) Molybdopterin => Adenylated molybdopterin. Reaction R09726. No gene is listed for this step.
(5) Adenylated molybdopterin => Molybdoenzyme molybdenum cofactor. Adenylated molybdopterin + Molybdate <=> Molybdoenzyme molybdenum cofactor + AMP + H2O (R09735, EC 2.10.1.1). Catalysed by molybdopterin molybdotransferase: moeA (SYNGTI_2486).

Reaction sequence 18 (genes listed for only part of it):
(1) Tetrahydrofolate => 5,10-Methylenetetrahydrofolate. 5,10-Methylenetetrahydrofolate + Glycine + H2O <=> Tetrahydrofolate + L-Serine (R00945, EC 2.1.2.1). Catalysed by glycine hydroxymethyltransferase: gylA (SYNGTI_0549).
(2) 5,10-Methylenetetrahydrofolate <=> 5,10-Methenyltetrahydrofolate. 5,10-Methylenetetrahydrofolate + NADP+ <=> 5,10-Methenyltetrahydrofolate + NADPH (R01220, EC 1.5.1.5). Catalysed by methylenetetrahydrofolate dehydrogenase (NADP+) / methenyltetrahydrofolate cyclohydrolase: folD (SYNGTI_2174).
(3) 5,10-Methenyltetrahydrofolate <=> 10-Formyltetrahydrofolate. 5,10-Methenyltetrahydrofolate + H2O <=> 10-Formyltetrahydrofolate + H+ (R01655, EC 3.5.4.9). Catalysed by methylenetetrahydrofolate dehydrogenase (NADP+) / methenyltetrahydrofolate cyclohydrolase: folD.
(4) 10-Formyltetrahydrofolate => Tetrahydrofolate. Reaction R00943. No gene is listed for this step.

Reaction sequence 19 (genes listed for only part of it):
(1) Glycine + NAD+ => ADP-5-ethyl-4-methylthiazole-2-carboxylate. Reaction R12026. No gene is listed for this step.
(2) ADP-5-ethyl-4-methylthiazole-2-carboxylate => 2-(2-Carboxy-4-methylthiazol-5-yl)ethyl phosphate. Reaction R10711. No gene is listed for this step.
(3) New starting compound: Aminoimidazole ribotide => 4-Amino-2-methyl-5-(phosphooxymethyl)pyrimidine. Aminoimidazole ribotide + S-Adenosyl-L-methionine <=> 4-Amino-2-methyl-5-(phosphooxymethyl)pyrimidine + 5'-Deoxyadenosine + L-Methionine + Formate + CO (R03472, EC 4.1.99.17). Catalysed by phosphomethylpyrimidine synthase: thiC (SYNGTI_2693).
(4) 4-Amino-2-methyl-5-(phosphooxymethyl)pyrimidine => 4-Amino-5-hydroxymethyl-2-methylpyrimidine diphosphate. Reaction R04509. No gene is listed for this step.
(5) 4-Amino-5-hydroxymethyl-2-methylpyrimidine diphosphate + 2-(2-Carboxy-4-methylthiazol-5-yl)ethyl phosphate => Thiamin monophosphate. 4-Amino-5-hydroxymethyl-2-methylpyrimidine diphosphate + 2-(2-Carboxy-4-methylthiazol-5-yl)ethyl phosphate <=> Thiamin monophosphate + Diphosphate + CO2 (R10712, EC 2.5.1.3). Catalysed by thiamine-phosphate pyrophosphorylase: thiE (SYNGTI_0407).
(6) Thiamin monophosphate => Thiamin diphosphate. ATP + Thiamin monophosphate <=> ADP + Thiamin diphosphate (R00617, EC 2.7.4.16). Catalysed by thiamine-monophosphate kinase: slr1787 (SYNGTI_0226).

Further reactions:
  1-Deoxy-D-xylulose 5-phosphate + Iminoglycine + Thiocarboxy-[sulfur-carrier protein] => 2-[(2R,5Z)-2-Carboxy-4-methylthiazol-5(2H)-ylidene]ethyl phosphate. 1-Deoxy-D-xylulose 5-phosphate + Iminoglycine + Thiocarboxy-[sulfur-carrier protein] <=> 2-[(2R,5Z)-2-Carboxy-4-methylthiazol-5(2H)-ylidene]ethyl phosphate + Sulfur-carrier protein + 2 H2O (R10247, EC 2.8.1.10). Catalysed by thiazole synthase: thiG (SYNGTI_2387).
  Chorismate <=> 4-Hydroxybenzoate. 4-Hydroxybenzoate + Pyruvate <=> Chorismate (R01302, EC 4.1.3.40). Catalysed by chorismate lyase: ycf21 (SYNGTI_0777).
  4-Hydroxybenzoate + all-trans-Polyprenyl diphosphate => 4-Hydroxy-3-polyprenylbenzoate. all-trans-Polyprenyl diphosphate + 4-Hydroxybenzoate <=> 4-Hydroxy-3-polyprenylbenzoate + Diphosphate (R05000, EC 2.5.1.39). Catalysed by 4-hydroxybenzoate polyprenyltransferase: ubiA (SYNGTI_2886).
  4-Hydroxy-3-polyprenylbenzoate => 2-Polyprenylphenol. 2-Polyprenylphenol + CO2 <=> 4-Hydroxy-3-polyprenylbenzoate (R04985, EC 4.1.1.98). Catalysed by 4-hydroxy-3-polyprenylbenzoate decarboxylase: sll0936 (SYNGTI_0301); flavin prenyltransferase: ubiX (SYNGTI_0182).
  2-Polyprenyl-6-methoxyphenol => 2-Methoxy-6-all-trans-polyprenyl-1,4-benzoquinol. 2-Polyprenyl-6-methoxyphenol + Oxygen <=> 2-Methoxy-6-all-trans-polyprenyl-1,4-benzoquinol + H2O (R12658, EC 1.14.13.-). Catalysed by 2-octaprenyl-6-methoxyphenol hydroxylase: ubiH (SYNGTI_0274).
  Coproporphyrin III => Fe-coproporphyrin III. Fe-coproporphyrin III + 2 H+ <=> Coproporphyrin III + Fe2+ (R11329, EC 4.99.1.9). Catalysed by protoporphyrin/coproporphyrin ferrochelatase: hemH.
  L-Formylkynurenine => L-Kynurenine. L-Formylkynurenine + H2O <=> Formate + L-Kynurenine (R01959, EC 3.5.1.9). Catalysed by arylformamidase: slr2121 (SYNGTI_1482).
  D-Fructose 6-phosphate => D-Mannose 6-phosphate. D-Mannose 6-phosphate <=> D-Fructose 6-phosphate (R00772, EC 5.3.1.8). Catalysed by mannose-6-phosphate isomerase: manA (SYNGTI_0834), rfbM (SYNGTI_2359).
  D-Mannose 1-phosphate => GDP-mannose. GTP + D-Mannose 1-phosphate <=> Diphosphate + GDP-mannose (R00885, EC 2.7.7.13). Catalysed by mannose-1-phosphate guanylyltransferase: sll1558 (SYNGTI_1804).
  7,8-Dihydroneopterin => 6-(Hydroxymethyl)-7,8-dihydropterin. 7,8-Dihydroneopterin <=> Glycolaldehyde + 6-(Hydroxymethyl)-7,8-dihydropterin (R03504, EC 4.1.2.25). Catalysed by 7,8-dihydroneopterin aldolase/epimerase/oxygenase: slr1626 (SYNGTI_1862).
  6-(Hydroxymethyl)-7,8-dihydropterin => Dihydropteroate. 6-(Hydroxymethyl)-7,8-dihydropterin + 4-Aminobenzoate <=> Dihydropteroate + H2O (R03066, EC 2.5.1.15). Catalysed by dihydropteroate synthase: folP (SYNGTI_0700).
  6-Hydroxymethyl-7,8-dihydropterin diphosphate => Dihydropteroate. 6-Hydroxymethyl-7,8-dihydropterin diphosphate + 4-Aminobenzoate <=> Diphosphate + Dihydropteroate (R03067, EC 2.5.1.15). Catalysed by dihydropteroate synthase: folP.
  Dihydropteroate => Dihydrofolate. ATP + Dihydropteroate + L-Glutamate <=> ADP + Orthophosphate + Dihydrofolate (R02237, EC 6.3.2.12, 6.3.2.17). Catalysed by dihydrofolate synthase / folylpolyglutamate synthase: folC (SYNGTI_1323).
  D-Glucose 1-phosphate => UDP-glucose. UTP + D-Glucose 1-phosphate <=> Diphosphate + UDP-glucose (R00289, EC 2.7.7.9). Catalysed by UTP---glucose-1-phosphate uridylyltransferase: sll1558.
  UDP-glucose => UDP-glucuronate. UDP-glucose + H2O + 2 NAD+ <=> UDP-glucuronate + 2 NADH + 2 H+ (R00286, EC 1.1.1.22). Catalysed by UDPglucose 6-dehydrogenase: slr1299 (SYNGTI_0273).
  D-Glucuronate => L-Gulonate. L-Gulonate + NADP+ <=> D-Glucuronate + NADPH + H+ (R01481, EC 1.1.1.2). Catalysed by alcohol dehydrogenase (NADP+): slr0942 (SYNGTI_1828).
  3-Amino-2-oxopropyl phosphate => Pyridoxine phosphate. 3-Amino-2-oxopropyl phosphate + 1-Deoxy-D-xylulose 5-phosphate <=> Pyridoxine phosphate + Orthophosphate + 2 H2O (R05838, EC 2.6.99.2). Catalysed by pyridoxine 5-phosphate synthase: pdxJ (SYNGTI_0215).
  Pyridoxine phosphate => Pyridoxal phosphate. Pyridoxine phosphate + Oxygen <=> Hydrogen peroxide + Pyridoxal phosphate (R00278, EC 1.4.3.5). Catalysed by pyridoxamine 5'-phosphate oxidase: pdxH (SYNGTI_1728).
  5-Amino-6-(1-D-ribitylamino)uracil => 5-Amino-5-(4-hydroxybenzyl)-6-(D-ribitylimino)-5,6-dihydrouracil. 5-Amino-6-(1-D-ribitylamino)uracil + L-Tyrosine + S-Adenosyl-L-methionine <=> 5-Amino-5-(4-hydroxybenzyl)-6-(D-ribitylimino)-5,6-dihydrouracil + Iminoglycine + L-Methionine + 5'-Deoxyadenosine (R12161, EC 2.5.1.147). Catalysed by 5-amino-6-(D-ribitylamino)uracil---L-tyrosine 4-hydroxyphenyl transferase: cofH (SYNGTI_0250).
  5-Amino-5-(4-hydroxybenzyl)-6-(D-ribitylimino)-5,6-dihydrouracil => 7,8-Didemethyl-8-hydroxy-5-deazariboflavin. 5-Amino-5-(4-hydroxybenzyl)-6-(D-ribitylimino)-5,6-dihydrouracil + S-Adenosyl-L-methionine <=> 7,8-Didemethyl-8-hydroxy-5-deazariboflavin + Ammonia + L-Methionine + 5'-Deoxyadenosine (R12162, EC 4.3.1.32). Catalysed by 7,8-didemethyl-8-hydroxy-5-deazariboflavin synthase: cofG (SYNGTI_0642).
  7,8-Diaminononanoate => Dethiobiotin. ATP + 7,8-Diaminononanoate + CO2 <=> ADP + Orthophosphate + Dethiobiotin (R03182, EC 6.3.3.3). Catalysed by dethiobiotin synthetase: bioD.
  (2R)-O-Phospho-3-sulfolactate => (2R)-3-Sulfolactate. (2R)-O-Phospho-3-sulfolactate + H2O <=> (2R)-3-Sulfolactate + Orthophosphate (R05789, EC 3.1.3.71). Catalysed by 2-phosphosulfolactate phosphatase: comB (SYNGTI_1332).
  3-Aminopropanal => beta-Alanine. 3-Aminopropanal + NAD+ + H2O <=> beta-Alanine + NADH + H+ (R00904, EC 1.2.1.3). Catalysed by aldehyde dehydrogenase (NAD+): slr0091 (SYNGTI_2601).
  gamma-L-Glutamyl-L-cysteine => Glutathione. ATP + gamma-L-Glutamyl-L-cysteine + Glycine <=> ADP + Orthophosphate + Glutathione (R00497, EC 6.3.2.3). Catalysed by glutathione synthase: gshB (SYNGTI_0959).
  2-Methyl-6-solanyl-1,4-benzoquinol => Plastoquinol-9. S-Adenosyl-L-methionine + 2-Methyl-6-solanyl-1,4-benzoquinol <=> S-Adenosyl-L-homocysteine + Plastoquinol-9 (R10709, EC 2.1.1.295). Catalysed by MPBQ/MSBQ methyltransferase: sll0418.
  Chorismate => 4-Amino-4-deoxychorismate. Chorismate + L-Glutamine <=> 4-Amino-4-deoxychorismate + L-Glutamate (R01716, EC 2.6.1.85). Catalysed by para-aminobenzoate synthetase component I: trpE (SYNGTI_1641).
  4-Amino-4-deoxychorismate => 4-Aminobenzoate. 4-Amino-4-deoxychorismate <=> 4-Aminobenzoate + Pyruvate (R05553, EC 4.1.3.38). Catalysed by 4-amino-4-deoxychorismate lyase: slr0887 (SYNGTI_1041).
  Heme => Heme O. Heme + H2O + trans,trans-Farnesyl diphosphate <=> Heme O + Diphosphate (R07411, EC 2.5.1.141). Catalysed by heme o synthase: ctaB (SYNGTI_1606).
  Heme O => Heme A. Heme O + H2O + 2 Acceptor <=> Heme A + 2 Reduced acceptor (R07412, EC 1.17.99.9). Catalysed by heme a synthase: sll1898 (SYNGTI_1607).
  GTP => 7,8-Dihydroneopterin 3'-triphosphate. GTP + H2O <=> 7,8-Dihydroneopterin 3'-triphosphate + Formate (R00424, EC 3.5.4.16). Catalysed by GTP cyclohydrolase IA: folE (SYNGTI_2442).
  7,8-Dihydroneopterin 3'-triphosphate => 6-Pyruvoyltetrahydropterin. 7,8-Dihydroneopterin 3'-triphosphate <=> 6-Pyruvoyltetrahydropterin + Triphosphate (R04286, EC 4.2.3.12). Catalysed by 6-pyruvoyltetrahydropterin/6-carboxytetrahydropterin synthase: slr0078 (SYNGTI_2587).
  4-Methyl-5-(2-phosphooxyethyl)thiazole + 4-Amino-5-hydroxymethyl-2-methylpyrimidine diphosphate => Thiamin monophosphate. 4-Amino-5-hydroxymethyl-2-methylpyrimidine diphosphate + 4-Methyl-5-(2-phosphooxyethyl)thiazole <=> Diphosphate + Thiamin monophosphate (R03223, EC 2.5.1.3). Catalysed by thiamine-phosphate pyrophosphorylase: thiE.
  NAD+ => NADP+. ATP + NAD+ <=> ADP + NADP+ (R00104, EC 2.7.1.23). Catalysed by NAD+ kinase: ppnK (SYNGTI_1446), slr0400 (SYNGTI_1958).
  Tetrahydrofolate <=> THF-L-glutamate. ATP + Tetrahydrofolate + L-Glutamate <=> ADP + Orthophosphate + THF-L-glutamate (R00942, EC 6.3.2.17). Catalysed by dihydrofolate synthase / folylpolyglutamate synthase: folC.
  Enzyme N6-(dihydrolipoyl)lysine <=> Enzyme N6-(lipoyl)lysine. Enzyme N6-(dihydrolipoyl)lysine + NAD+ <=> Enzyme N6-(lipoyl)lysine + NADH + H+ (R07618, EC 1.8.1.4). Catalysed by dihydrolipoyl dehydrogenase: phdD (SYNGTI_0179).
  L-Methionine => S-Adenosyl-L-methionine. Orthophosphate + Diphosphate + S-Adenosyl-L-methionine <=> ATP + L-Methionine + H2O (R00177, EC 2.5.1.6). Catalysed by S-adenosylmethionine synthetase: metX (SYNGTI_0311).
  Cob(I)alamin => Cobamide coenzyme. ATP + Cob(I)alamin <=> Triphosphate + Cobamide coenzyme (R01492, EC 2.5.1.17). Catalysed by cob(I)alamin adenosyltransferase: cobO.
  3-(4-Hydroxyphenyl)pyruvate => Homogentisate. 3-(4-Hydroxyphenyl)pyruvate + Oxygen <=> Homogentisate + CO2 (R02521, EC 1.13.11.27). Catalysed by 4-hydroxyphenylpyruvate dioxygenase: ppd (SYNGTI_2600).
  L-Cysteine => [Enzyme]-S-sulfanylcysteine. [Enzyme]-cysteine + L-Cysteine <=> [Enzyme]-S-sulfanylcysteine + L-Alanine (R07460, EC 2.8.1.7). Catalysed by cysteine desulfurase: nifS (SYNGTI_0100), nifS (SYNGTI_2144).
  Octanoic acid => [Lipoyl-carrier protein E2]-N6-octanoyl-L-lysine. ATP + Octanoic acid + Lipoyl-carrier protein E2 <=> [Lipoyl-carrier protein E2]-N6-octanoyl-L-lysine + AMP + Diphosphate (R12429, EC 6.3.1.20). Catalysed by lipoate---protein ligase: sll0809 (SYNGTI_1553).
  THF-polyglutamate <=> THF-polyglutamate. ATP + THF-polyglutamate(n) + L-Glutamate <=> ADP + Orthophosphate + THF-polyglutamate(n+1) (R04241, EC 6.3.2.17). Catalysed by dihydrofolate synthase / folylpolyglutamate synthase: folC.

Other genes on the map:
  folK (SYNGTI_0175): 7,8-dihydro-6-hydroxymethylpterin-pyrophosphokinase [K00950; EC 2.7.6.3]

The pathway described above: Biosynthesis of cofactors - Synechocystis sp. PCC 6803 GT-I
KEGG pathway syt01240

Modules complete in this genome:
  Tocopherol/tocotorienol biosynthesis, homogentisate + phytyl/geranylgeranyl-PP => tocopherol/tocotorienol (M00112)
  Adenine ribonucleotide biosynthesis, IMP => ADP,ATP (M00049)
  Pyrimidine ribonucleotide biosynthesis, UMP => UDP/UTP,CDP/CTP (M00052)
  NAD biosynthesis, aspartate => quinolinate => NAD (M00115)
  Coenzyme A biosynthesis, pantothenate => CoA (M00120)
  Heme biosynthesis, plants and bacteria, glutamate => heme (M00121)
  Lipoic acid biosynthesis, plants and bacteria, octanoyl-ACP => dihydrolipoyl-E2/H (M00881)
  Biotin biosynthesis, BioU pathway, pimeloyl-ACP/CoA => biotin (M00950)
